bin_101 (msysbio/microbetag): Anaplerotic Reactions
Organism: an organism or community that the file does not name
4 reactions and 3 genes.
The model file names no subsystems; reactions are grouped by the subsystem or pathway that their identifiers have in BiGG, VMH, KEGG or MetaCyc, so a group may be only a fragment of its pathway.

reaction | equation | compartment | EC | gene rule | PMID
Malic enzyme (NAD) | L-Malate + Nicotinamide adenine dinucleotide → CO2 + Nicotinamide adenine dinucleotide - reduced + Pyruvate | cytosol | 1.1.1.38, 1.1.1.39 | c_000000002415_36 | -
Malic enzyme (NADP) | L-Malate + Nicotinamide adenine dinucleotide phosphate → CO2 + Nicotinamide adenine dinucleotide phosphate - reduced + Pyruvate | cytosol | 1.1.1.40 | c_000000002415_36 | -
Inorganic diphosphatase | H2O + Diphosphate → H+ + 2 Phosphate | cytosol | 3.6.1.1 | c_000000005852_7 | -
Phosphoenolpyruvate carboxykinase | ATP + Oxaloacetate → ADP + CO2 + Phosphoenolpyruvate | cytosol | 4.1.1.49 | c_000000007451_6 | -

Genes: c_000000002415_36, c_000000005852_7, c_000000007451_6